One carbon pool by folate - Streptomyces noursei NK660
KEGG pathway salu00670
Organism: Streptomyces noursei NK660 (Prokaryotes > Bacteria > Actinomycetota > Streptomyces)
Genes are placed on KEGG's reference pathway by orthology. The organism may not use every step.
Class: Metabolism > Metabolism of cofactors and vitamins

C1-unit interconversion, prokaryotes (module M00140, partly present)
(1) Tetrahydrofolate <=> 5,10-Methylenetetrahydrofolate. 5,10-Methylenetetrahydrofolate + Glycine + H2O <=> Tetrahydrofolate + L-Serine (R00945, EC 2.1.2.1). Catalysed by glycine hydroxymethyltransferase: DC74_5030, DC74_5476, DC74_5595.
(2) 5,10-Methylenetetrahydrofolate <=> 5,10-Methenyltetrahydrofolate. 5,10-Methylenetetrahydrofolate + NADP+ <=> 5,10-Methenyltetrahydrofolate + NADPH (R01220, EC 1.5.1.5). Catalysed by methylenetetrahydrofolate dehydrogenase (NADP+) / methenyltetrahydrofolate cyclohydrolase: DC74_4999, DC74_1442.
(3) 5,10-Methenyltetrahydrofolate <=> 10-Formyltetrahydrofolate. 5,10-Methenyltetrahydrofolate + H2O <=> 10-Formyltetrahydrofolate + H+ (R01655, EC 3.5.4.9). Catalysed by methylenetetrahydrofolate dehydrogenase (NADP+) / methenyltetrahydrofolate cyclohydrolase: DC74_4999, DC74_1442.
(4) 10-Formyltetrahydrofolate <=> Tetrahydrofolate. Reaction R00943. No gene is listed for this step.

Further reactions
- 5-Methyltetrahydrofolate <=> Tetrahydrofolate. 5-Methyltetrahydrofolate + L-Homocysteine <=> Tetrahydrofolate + L-Methionine (R00946, EC 2.1.1.13). Catalysed by 5-methyltetrahydrofolate--homocysteine methyltransferase: DC74_2127, DC74_7612.
- Tetrahydrofolate <=> 5,10-Methylenetetrahydrofolate. [Protein]-S8-aminomethyldihydrolipoyllysine + Tetrahydrofolate <=> Dihydrolipoylprotein + 5,10-Methylenetetrahydrofolate + Ammonia (R04125, EC 2.1.2.10). Catalysed by glycine cleavage system T protein (aminomethyltransferase): DC74_5597.
- 5,10-Methylenetetrahydrofolate <=> Tetrahydrofolate. 5,10-Methylenetetrahydrofolate + dUMP + NADPH + H+ <=> Tetrahydrofolate + dTMP + NADP+ (R06613, EC 2.1.1.148). Catalysed by thymidylate synthase (FAD): DC74_5826.
- 5,10-Methylenetetrahydrofolate => 5-Methyltetrahydrofolate. 5-Methyltetrahydrofolate + NAD+ <=> 5,10-Methylenetetrahydrofolate + NADH + H+ (R07168, EC 1.5.1.54). Catalysed by methylenetetrahydrofolate reductase (NADH): DC74_7611, DC74_2586.
- 5,10-Methenyltetrahydrofolate => Folinic acid. Folinic acid <=> 5,10-Methenyltetrahydrofolate + H2O (R02300, EC 2.1.2.10). Catalysed by glycine cleavage system T protein (aminomethyltransferase): DC74_5597.
- Folinic acid => 5,10-Methenyltetrahydrofolate. ATP + Folinic acid + H+ <=> ADP + Orthophosphate + 5,10-Methenyltetrahydrofolate (R02301, EC 6.3.3.2). Catalysed by 5-formyltetrahydrofolate cyclo-ligase: DC74_3639.
- 5,10-Methenyltetrahydrofolate => Tetrahydrofolate. 5'-Phosphoribosylglycinamide + 5,10-Methenyltetrahydrofolate + H2O <=> 5'-Phosphoribosyl-N-formylglycinamide + Tetrahydrofolate (R04326, EC 2.1.2.2). Catalysed by phosphoribosylglycinamide formyltransferase 1: DC74_4995.
- 10-Formyltetrahydrofolate => Tetrahydrofolate. 10-Formyltetrahydrofolate + H2O <=> Formate + Tetrahydrofolate (R00944, EC 3.5.1.10). Catalysed by formyltetrahydrofolate deformylase: DC74_4874.
- 10-Formyltetrahydrofolate => Tetrahydrofolate. L-Methionyl-tRNA + 10-Formyltetrahydrofolate <=> Tetrahydrofolate + N-Formylmethionyl-tRNA (R03940, EC 2.1.2.9). Catalysed by methionyl-tRNA formyltransferase: DC74_1927, DC74_1239.
- 10-Formyltetrahydrofolate <=> Tetrahydrofolate. 10-Formyltetrahydrofolate + 5'-Phosphoribosylglycinamide <=> Tetrahydrofolate + 5'-Phosphoribosyl-N-formylglycinamide (R04325, EC 2.1.2.2). Catalysed by phosphoribosylglycinamide formyltransferase 1: DC74_4995.
- 10-Formyltetrahydrofolate <=> Tetrahydrofolate. 10-Formyltetrahydrofolate + 1-(5'-Phosphoribosyl)-5-amino-4-imidazolecarboxamide <=> Tetrahydrofolate + 1-(5'-Phosphoribosyl)-5-formamido-4-imidazolecarboxamide (R04560, EC 2.1.2.3). Catalysed by phosphoribosylaminoimidazolecarboxamide formyltransferase / IMP cyclohydrolase: DC74_4996.

Modules complete in this genome
- Methionine degradation (M00035)
- Cysteine biosynthesis, homocysteine + serine => cysteine (M00338)
- Glycine cleavage system (M00621)
